Cofactor and Prosthetic Group Biosynthesis in Escherichia coli (genome 562.61628)
Subsystem of BiGGr 562_61628, a genome-scale metabolic model of Escherichia coli (genome 562.61628). It holds 145 reactions and 134 genes.
The model file names no subsystems; reactions are grouped by the subsystem or pathway that their identifiers have in BiGG, VMH, KEGG or MetaCyc, so a group may be only a fragment of its pathway.

reaction | equation | compartment | EC | gene rule | PMID
3,4-Dihydroxy-2-butanone-4-phosphate synthase | D-ribulose 5-phosphate(2-) -> (2S)-2-hydroxy-3-oxobutyl phosphate(2-) + formate + hydron | cytosol | 4.1.99.12 | BDJGFDGB_00509 | -
5-amino-6-(5-phosphoribosylamino)uracil reductase | 5-amino-6-(5-phospho-D-ribosylamino)uracil(2-) + hydron + NADPH(4-) -> 5-amino-6-(5-phosphoribitylamino)uracil(2-) + NADP(3-) | cytosol | 1.1.1.193 | BDJGFDGB_02563 | -
pyrimidine phosphatase | 5-amino-6-(5-phosphoribitylamino)uracil(2-) + water -> 5-amino-6-(D-ribitylamino)uracil + hydrogenphosphate | cytosol | 3.1.3.-, 3.1.3.104 | BDJGFDGB_03041 or BDJGFDGB_01399 | -
glutathione oxidoreductase | glutathione disulfide(2-) + hydron + NADPH(4-) <-> 2 glutathionate(1-) + NADP(3-) | cytosol | 1.8.1.7 | BDJGFDGB_01010 | -
formaldehyde glutathione ligase (spontaneous) | formaldehyde + glutathionate(1-) <-> S-(hydroxymethyl)glutathione(1-) | cytosol | 4.4.1.22 | none (spontaneous) | -
formaldehyde dehydrogenase | S-(hydroxymethyl)glutathione(1-) + NAD(1-) <-> S-formylglutathionate(1-) + hydron + NADH(2-) | cytosol | 1.1.1, 1.1.1.284 | BDJGFDGB_02503 | -
S-Formylglutathione hydralase | S-formylglutathionate(1-) + water -> formate + glutathionate(1-) + hydron | cytosol | 3.1.2.12 | BDJGFDGB_04616 or BDJGFDGB_02502 | -
coproporphyrinogen oxidase (O2 required) | coproporphyrinogen III(4-) + 2 hydron + dioxygen -> 2 carbon dioxide + 2 water + protoporphyrinogen(2-) | cytosol | 1.3.3.3 | BDJGFDGB_04977 | -
protoporphyrinogen oxidase (aerobic) | 1.5 dioxygen + protoporphyrinogen(2-) -> 3 water + protoporphyrinate | cytosol | 1.3.3.4 | BDJGFDGB_01439 | -
Ferrochelatase | iron(2+) + protoporphyrinate -> 2 hydron + ferroheme b(2-) | cytosol | 4.99.1.1 | BDJGFDGB_02631 or BDJGFDGB_04970 or BDJGFDGB_03213 | -
uroporphyrinogen decarboxylase (uroporphyrinogen III) | 4 hydron + uroporphyrinogen III(8-) -> 4 carbon dioxide + coproporphyrinogen III(4-) | cytosol | 4.1.1.37 | BDJGFDGB_01614 | -
Oxygen Independent coproporphyrinogen-III oxidase | 2 (S)-S-adenosyl-L-methionine + coproporphyrinogen III(4-) -> 2 carbon dioxide + 2 5'-deoxyadenosine + 2 L-methionine + protoporphyrinogen(2-) | cytosol | 1.3.98.3, 1.3.99.22 | BDJGFDGB_01456 | -
5'-deoxyadenosine nuclosidase | 5'-deoxyadenosine + water -> 5-deoxy-D-ribose + adenine | cytosol | - | BDJGFDGB_02235 | -
protoporphyrinogen oxidase (anaerobic) | 3 fumarate(2-) + protoporphyrinogen(2-) -> protoporphyrinate + 3 succinate(2-) | cytosol | 1.3.3.4 | BDJGFDGB_01439 | -
thiamine-phosphate diphosphorylase | 4-amino-2-methyl-5-diphosphonatooxymethylpyrimidine(3-) + 4-methyl-5-(2-phosphonatooxyethyl)thiazole(2-) + hydron -> diphosphate(3-) + thiamine(1+) monophosphate(2-) | cytosol | 2.5.1.3 | BDJGFDGB_01610 | -
(L-seryl)adenylate synthase | ATP(4-) + hydron + L-serine <-> diphosphate(3-) + L-seryl-AMP | cytosol | - | BDJGFDGB_02737 | -
enterochelin synthase | 3 2,3-dihydroxybenzoyl 5'-adenylate(1-) + 3 L-seryl-AMP -> 6 adenosine 5'-monophosphate(2-) + enterobactin + 9 hydron | cytosol | - | BDJGFDGB_02732 | -
phosphopantothenoylcysteine decarboxylase | N-[(R)-4-phosphonatopantothenoyl]-L-cysteinate(3-) + hydron -> carbon dioxide + D-pantetheine 4'-phosphate(2-) | cytosol | 4.1.1.36 | BDJGFDGB_01194 | -
pantetheine-phosphate adenylyltransferase | ATP(4-) + hydron + D-pantetheine 4'-phosphate(2-) -> 3'-dephospho-CoA(2-) + diphosphate(3-) | cytosol | 2.7.7.3 | BDJGFDGB_01189 | -
dephospho-CoA kinase | ATP(4-) + 3'-dephospho-CoA(2-) -> ADP(3-) + coenzyme A(4-) + hydron | cytosol | 2.7.1.24 | BDJGFDGB_02171 | -
ThDP adenylyl transferase | ADP(3-) + hydron + thiamine(1+) diphosphate(3-) -> adenosine thiamine triphosphate(2-) + hydrogenphosphate | cytosol | 2.7.7 | - | -
o-succinylbenzoate-CoA ligase | ATP(4-) + coenzyme A(4-) + 2-succinatobenzoate -> adenosine 5'-monophosphate(2-) + diphosphate(3-) + 4-(2-carboxyphenyl)-4-oxobutanoyl-CoA(5-) | cytosol | 6.2.1.26 | BDJGFDGB_04798 | -
1,4-dihydroxy-2-napthoyl-CoA synthase | hydron + 4-(2-carboxyphenyl)-4-oxobutanoyl-CoA(5-) -> 1,4-dihydroxy-2-naphthoyl-CoA(4-) + water | cytosol | - | BDJGFDGB_04800 | -
1,4-dihydroxy-2-napthoyl-CoA thioesterase | 1,4-dihydroxy-2-naphthoyl-CoA(4-) + water -> coenzyme A(4-) + 1,4-dihydroxy-2-naphthoate + hydron | cytosol | - | BDJGFDGB_04047 | -
1,4-dihydroxy-2-naphthoate octaprenyltransferase | 1,4-dihydroxy-2-naphthoate + hydron + all-trans-octaprenyl diphosphate(3-) -> 2-demethylmenaquinol-8 + carbon dioxide + diphosphate(3-) | cytosol | 2.5.1.74 | BDJGFDGB_01534 | -
S-adenosylmethione:2-demthylmenaquinole methyltransferase (menaquinone 8) | 2-demethylmenaquinol-8 + (S)-S-adenosyl-L-methionine -> S-adenosyl-L-homocysteine zwitterion + hydron + menaquinol-8 | cytosol | 2.1.1.163 | BDJGFDGB_01422 | -
nicotinamide-nucleotide adenylyltransferase | ATP(4-) + hydron + NMN(-) -> NAD(1-) + diphosphate(3-) | cytosol | 2.7.7.1, 2.7.7.18 | BDJGFDGB_02050 or BDJGFDGB_02796 | -
NAD kinase | ATP(4-) + NAD(1-) -> ADP(3-) + hydron + NADP(3-) | cytosol | 2.7.1.23 | BDJGFDGB_00026 | -
2,3-dihydro-2,3-dihydroxybenzoate dehydrogenase | 2,3-dihydroxy-2,3-dihydrobenzoate + NAD(1-) <-> 2,3-dihydroxybenzoate + hydron + NADH(2-) | cytosol | 1.3.1.28 | BDJGFDGB_02748 | -
2,3-dihydroxybenzoate adenylate synthase | 2,3-dihydroxybenzoate + ATP(4-) + hydron -> 2,3-dihydroxybenzoyl 5'-adenylate(1-) + diphosphate(3-) | cytosol | 2.7.7.58 | BDJGFDGB_02746 | -
1-deoxy-D-xylulose 5-phosphate synthase | glyceraldehyde 3-phosphate(2-) + hydron + pyruvate -> carbon dioxide + 1-deoxy-D-xylulose 5-phosphate(2-) | cytosol | 2.2.1.7 | BDJGFDGB_02569 | -
1-deoxy-D-xylulose reductoisomerase | 1-deoxy-D-xylulose 5-phosphate(2-) + hydron + NADPH(4-) -> 2-C-methyl-D-erythritol 4-phosphate(2-) + NADP(3-) | cytosol | 1.1.1.267 | BDJGFDGB_02250 | -
2-C-methyl-D-erythritol 4-phosphate cytidylyltransferase | 2-C-methyl-D-erythritol 4-phosphate(2-) + CTP(4-) + hydron -> 4-CDP-2-C-methyl-D-erythritol(2-) + diphosphate(3-) | cytosol | 2.7.7.60 | BDJGFDGB_00155 | -
4-(cytidine 5'-diphospho)-2-C-methyl-D-erythritol kinase | 4-CDP-2-C-methyl-D-erythritol(2-) + ATP(4-) -> 4-CDP-2-C-methyl-D-erythritol 2-phosphate(4-) + ADP(3-) + hydron | cytosol | 2.7.1.148 | BDJGFDGB_03397 | -
2-C-methyl-D-erythritol 2,4-cyclodiphosphate synthase | 4-CDP-2-C-methyl-D-erythritol 2-phosphate(4-) -> 2-C-methyl-D-erythritol 2,4-cyclic diphosphate(2-) + cytidine 5'-monophosphate(2-) | cytosol | 4.6.1.12 | BDJGFDGB_00153 | -
nicotinate-nucleotide diphosphorylase (carboxylating) | 2 hydron + 5-O-phosphonato-alpha-D-ribofuranosyl diphosphate(5-) + quinolinate(2-) -> carbon dioxide + nicotinate D-ribonucleotide(2-) + diphosphate(3-) | cytosol | 2.4.2.19 | BDJGFDGB_02176 | -
Nicotinate-nucleotide dimethylbenzimidazole phosphoribosyltransferase | 5,6-dimethylbenzimidazole + nicotinate D-ribonucleotide(2-) -> alpha-ribazole 5'-phosphate(2-) + hydron + nicotinate | cytosol | 2.4.2.21 | BDJGFDGB_04389 | -
alpha-ribazole 5-phosphate phosphatase | alpha-ribazole 5'-phosphate(2-) + water -> hydrogenphosphate + alpha-ribazole | cytosol | 3.1.3.73 | BDJGFDGB_02795 | -
Adenosylcobalamin 5'-phosphate synthase | adenosylcobinamide guanosyl diphosphate(1-) + alpha-ribazole -> cobamamide + guanosine 5'-monophosphate(2-) + hydron | cytosol | 2.7.8.26 | BDJGFDGB_04390 | -
cob(I)alamin adenosyltransferase | ATP(4-) + cob(I)alamin(1-) + hydron <-> cobamamide + triphosphate(4-) | cytosol | 2.5.1.17 | BDJGFDGB_03464 | -
Cobinamide adenyltransferase | ATP(4-) + cobinamide + hydron <-> adenosylcobinamide + triphosphate(4-) | cytosol | 2.5.1.17 | BDJGFDGB_03464 | -
Adenosyl cobinamide kinase | adenosylcobinamide + ATP(4-) -> adenosylcobinamide phosphate(1-) + ADP(3-) + hydron | cytosol | 2.7.1.156 | BDJGFDGB_04392 | -
Adenosyl cobinamide phosphate guanyltransferase | adenosylcobinamide phosphate(1-) + GTP(4-) + hydron -> adenosylcobinamide guanosyl diphosphate(1-) + diphosphate(3-) | cytosol | 2.7.7.62 | BDJGFDGB_04392 | -
Octaprenyl-hydroxybenzoate decarboxylase | 4-hydroxy-3-octaprenylbenzoate + hydron -> 2-octaprenylphenol + carbon dioxide | cytosol | 4.1.1.98 | BDJGFDGB_00145 and BDJGFDGB_04848 | -
2-Octaprenylphenol hydroxylase (anaerobic) | 2-octaprenylphenol + 2 ATP(4-) + 3 water + NAD(1-) -> 3-(all-trans-octaprenyl)benzene-1,2-diol + 2 ADP(3-) + 3 hydron + NADH(2-) + 2 hydrogenphosphate | cytosol | - | - | -
2-octaprenyl-6-hydroxyphenol methylase | 3-(all-trans-octaprenyl)benzene-1,2-diol + (S)-S-adenosyl-L-methionine -> 2-methoxy-6-(all-trans-octaprenyl)phenol + S-adenosyl-L-homocysteine zwitterion + hydron | cytosol | 2.1.1.222 | BDJGFDGB_04765 | -
2-octaprenyl-6-methoxyphenol hydroxylase (NADPH) | 2-methoxy-6-(all-trans-octaprenyl)phenol + hydron + NADPH(4-) + dioxygen -> 6-methoxy-2-octaprenylhydroquinone + water + NADP(3-) | cytosol | - | BDJGFDGB_00349 | -
2-Octaprenyl-6-methoxy-benzoquinol methylase | 6-methoxy-2-octaprenylhydroquinone + (S)-S-adenosyl-L-methionine -> 5-methoxy-2-methyl-3-octaprenylhydroquinone + S-adenosyl-L-homocysteine zwitterion + hydron | cytosol | 2.1.1.201 | BDJGFDGB_01422 | -
2-Octaprenyl-3-methyl-6-methoxy-1,4-benzoquinol hydroxylase (anaerobic) | 5-methoxy-2-methyl-3-octaprenylhydroquinone + 2 ATP(4-) + 3 water + NAD(1-) -> 3-demethylubiquinol-8 + 2 ADP(3-) + 3 hydron + NADH(2-) + 2 hydrogenphosphate | cytosol | - | - | -
3-Dimethylubiquinonol 3-methyltransferase | 3-demethylubiquinol-8 + (S)-S-adenosyl-L-methionine -> S-adenosyl-L-homocysteine zwitterion + hydron + ubiquinol-8 | cytosol | 2.1.1.64 | BDJGFDGB_04765 | -
1-hydroxy-2-methyl-2-(E)-butenyl 4-diphosphate reductase (dmpp) | (2E)-4-hydroxy-3-methylbut-2-enyl diphosphate(3-) + hydron + NADH(2-) -> prenyl diphosphate(3-) + water + NAD(1-) | cytosol | 1.17.1.2 | BDJGFDGB_02093 | -
dimethylallyltranstransferase | prenyl diphosphate(3-) + isopentenyl diphosphate(3-) -> geranyl diphosphate(3-) + diphosphate(3-) | cytosol | 2.5.1.1 | BDJGFDGB_02570 | -
geranyltranstransferase | geranyl diphosphate(3-) + isopentenyl diphosphate(3-) -> 2-trans,6-trans-farnesyl diphosphate(3-) + diphosphate(3-) | cytosol | 2.5.1.10 | BDJGFDGB_02570 | -
Undecaprenyl diphosphate synthase | 2-trans,6-trans-farnesyl diphosphate(3-) + 8 isopentenyl diphosphate(3-) -> 8 diphosphate(3-) + ditrans,polycis-undecaprenyl diphosphate(3-) | cytosol | 2.5.1, 2.5.1.31, 2.5.1. | BDJGFDGB_02251 | -
Octaprenyl pyrophosphate synthase | 2-trans,6-trans-farnesyl diphosphate(3-) + 5 isopentenyl diphosphate(3-) -> all-trans-octaprenyl diphosphate(3-) + 5 diphosphate(3-) | cytosol | 2.5.1.90 | BDJGFDGB_00684 | -
Hydroxybenzoate octaprenyltransferase | 4-hydroxybenzoate + all-trans-octaprenyl diphosphate(3-) -> 4-hydroxy-3-octaprenylbenzoate + diphosphate(3-) | cytosol | 2.5.1.39 | BDJGFDGB_01665 | -
isopentenyl-diphosphate D-isomerase | isopentenyl diphosphate(3-) <-> prenyl diphosphate(3-) | cytosol | 5.3.3.2 | BDJGFDGB_00331 | -
NAD nucleosidase | water + NAD(1-) -> ADP-D-ribose(2-) + hydron + nicotinamide | cytosol | 3.2.2.5, 3.2.2.6, 3.5.1.- | - | -
1-hydroxy-2-methyl-2-(E)-butenyl 4-diphosphate reductase (ipdp) | (2E)-4-hydroxy-3-methylbut-2-enyl diphosphate(3-) + hydron + NADH(2-) -> water + isopentenyl diphosphate(3-) + NAD(1-) | cytosol | 1.17.1.2 | BDJGFDGB_02093 | -
Pyridoxine 5'-phosphate synthase | 1-deoxy-D-xylulose 5-phosphate(2-) + NAD(1-) + 4-(phosphonatooxy)-L-threonine(2-) -> carbon dioxide + 2 water + hydron + NADH(2-) + pyridoxine 5'-phosphate(2-) + hydrogenphosphate | cytosol | - | BDJGFDGB_05115 and BDJGFDGB_02119 | -
diaminohydroxyphosphoribosylaminopryrimidine deaminase (25drapp) | 2,5-diamino-6-(1-D-ribosylamino)pyrimidin-4(3H)-one 5'-phosphate(2-) + water + hydron -> 5-amino-6-(5-phospho-D-ribosylamino)uracil(2-) + ammonium | cytosol | 3.5.4.26 | BDJGFDGB_02563 | -
aspartate 1-decarboxylase | L-aspartate(1-) + hydron -> beta-alanine + carbon dioxide | cytosol | 4.1.1.11, 4.1.1.15 | BDJGFDGB_02199 | -
pantothenate synthase | beta-alanine + ATP(4-) + (R)-pantoate -> adenosine 5'-monophosphate(2-) + hydron + (R)-pantothenate + diphosphate(3-) | cytosol | 6.3.2.1 | BDJGFDGB_02201 | -
Biotin sulfoxide reductase | biotinate sulfoxide(1-) + hydron + NADPH(4-) -> biotinate + water + NADP(3-) | cytosol | 1.-.-.- | BDJGFDGB_01085 | -
NADP phosphatase | water + NADP(3-) -> NAD(1-) + hydrogenphosphate | cytosol | 3.1.3.-, 3.1.3.1, 3.1.3.2 | - | -
Erythrose 4-phosphate dehydrogenase | D-erythrose 4-phosphate(2-) + water + NAD(1-) <-> 4-O-phosphonato-D-erythronate(3-) + 2 hydron + NADH(2-) | cytosol | 1.2.1.72 | BDJGFDGB_00370 or BDJGFDGB_04153 or BDJGFDGB_03683 | -
Erythronate 4-phosphate (4per) dehydrogenase | 4-O-phosphonato-D-erythronate(3-) + NAD(1-) <-> hydron + NADH(2-) + (R)-3-hydroxy-2-oxo-4-(phosphonatoooxy)butanoate | cytosol | 1.1.1.290 | BDJGFDGB_04857 | -
Biotin sulfoxide reductase | biotinate sulfoxide(1-) + hydron + NADH(2-) -> biotinate + water + NAD(1-) | cytosol | - | BDJGFDGB_01085 | -
pyridoxine 5'-phosphate oxidase (anaerboic | NAD(1-) + pyridoxine 5'-phosphate(2-) -> hydron + NADH(2-) + pyridoxal 5'-phosphate(2-) | cytosol | - | - | -
flavin reductase | hydron + NADPH(4-) + riboflavin -> NADP(3-) + 1,5-dihydroriboflavin | cytosol | 1.5.1.30, 1.5.1.41 | BDJGFDGB_01433 or (BDJGFDGB_00176 and BDJGFDGB_00175) | -
dihydrofolate reductase | dihydrofolate(2-) + hydron + NADPH(4-) <-> NADP(3-) + (6S)-5,6,7,8-tetrahydrofolate(2-) | cytosol | 1.5.1.3 | BDJGFDGB_03954 or BDJGFDGB_02115 | -
2-dehydropantoate 2-reductase | 2-dehydropantoate + hydron + NADPH(4-) -> NADP(3-) + (R)-pantoate | cytosol | 1.1.1.169 | BDJGFDGB_02574 or BDJGFDGB_01349 | -
flavin reductase (NAD) | hydron + NADH(2-) + riboflavin -> NAD(1-) + 1,5-dihydroriboflavin | cytosol | 1.5.1.36, 1.5.1.41 | BDJGFDGB_01433 | -
7-cyano-7-deazaguanine reductase | 3 hydron + 2 NADPH(4-) + 7-cyano-7-deazaguanine -> 2 NADP(3-) + 7-ammoniomethyl-7-deazaguanine | cytosol | 1.7.1.13 | BDJGFDGB_01805 and BDJGFDGB_01806 | -
7-deaza-7-carboxyguanine synthase | 5,6,7,8-tetrahydropterin-6-carboxylate + hydron -> 7-carboxylato-7-deazaguanine + ammonium | cytosol | 4.3.99.3 | - | -
7-cyano-7-carbaguanine synthase | ATP(4-) + 7-carboxylato-7-deazaguanine + ammonium -> ADP(3-) + water + hydron + hydrogenphosphate + 7-cyano-7-deazaguanine | cytosol | 6.3.4.20 | BDJGFDGB_02596 | -
Dihydromonapterin reductase | 7,8-dihydromonapterin + hydron + NADPH(4-) -> NADP(3-) + tetrahydromonapterin | cytosol | - | BDJGFDGB_03954 | -
2-succinyl-5-enolpyruvyl-6-hydroxy-3-cyclohexene-1-carboxylate synthase | 2-oxoglutarate(2-) + hydron + isochorismate(2-) -> (1R,2S,5S,6S)-2-(3-carboxylatopropanoyl)-5-[(1-carboxylatovinyl)oxy]-6-hydroxycyclohex-3-ene-1-carboxylate + carbon dioxide | cytosol | 2.2.1.9 | BDJGFDGB_04802 | -
2-succinyl-6-hydroxy-2,4-cyclohexadiene 1-carboxylate synthase | (1R,2S,5S,6S)-2-(3-carboxylatopropanoyl)-5-[(1-carboxylatovinyl)oxy]-6-hydroxycyclohex-3-ene-1-carboxylate -> (1R,6R)-2-(3-carboxylatopropanoyl)-6-hydroxycyclohexa-2,4-diene-1-carboxylate + pyruvate | cytosol | 4.2.99.20 | BDJGFDGB_04801 | -
O-succinylbenzoate-CoA synthase | (1R,6R)-2-(3-carboxylatopropanoyl)-6-hydroxycyclohexa-2,4-diene-1-carboxylate -> water + 2-succinatobenzoate | cytosol | 4.2.1.113 | BDJGFDGB_04799 | -
2-Octaprenyl-3-methyl-6-methoxy-1,4-benzoquinol hydroxylase (NADPHl) | 5-methoxy-2-methyl-3-octaprenylhydroquinone + hydron + NADPH(4-) + dioxygen -> 3-demethylubiquinol-8 + water + NADP(3-) | cytosol | - | BDJGFDGB_02823 | -
2-Octaprenylphenol hydroxylase (NADPH) | 2-octaprenylphenol + hydron + NADPH(4-) + dioxygen -> 3-(all-trans-octaprenyl)benzene-1,2-diol + water + NADP(3-) | cytosol | - | BDJGFDGB_00348 | -
alanine transaminase | L-alanine + pyridoxal 5'-phosphate(2-) -> pyridoxamine 5'-phosphate(1-) + pyruvate | cytosol | - | BDJGFDGB_03070 or BDJGFDGB_05102 | -
pyridoxamine 5'-phosphate oxidase | water + dioxygen + pyridoxamine 5'-phosphate(1-) -> hydrogen peroxide + ammonium + pyridoxal 5'-phosphate(2-) | cytosol | 1.4.3.5 | BDJGFDGB_03990 | -
D-alanine transaminase | D-alanine + pyridoxal 5'-phosphate(2-) -> pyridoxamine 5'-phosphate(1-) + pyruvate | cytosol | - | BDJGFDGB_05102 or BDJGFDGB_03070 | -
hypothetical enyme | water + pyridoxamine 5'-phosphate(1-) -> hydrogenphosphate + pyridoxaminium(1+) | cytosol | 3.1.3.74 | - | -
Pyridoxal 5-phosphate phosphatase | water + pyridoxal 5'-phosphate(2-) -> hydrogenphosphate + pyridoxal | cytosol | 3.1.3.74 | BDJGFDGB_02598 or BDJGFDGB_01413 or BDJGFDGB_02950 or BDJGFDGB_02832 | -
O-Phospho-4-hydroxy-L-threonine:2-oxoglutarate aminotransferase | L-glutamate(1-) + (R)-3-hydroxy-2-oxo-4-(phosphonatoooxy)butanoate <-> 2-oxoglutarate(2-) + 4-(phosphonatooxy)-L-threonine(2-) | cytosol | 2.6.1.52 | BDJGFDGB_03108 | -
pantothenate kinase | ATP(4-) + (R)-pantothenate -> (R)-4'-phosphonatopantothenate(3-) + ADP(3-) + hydron | cytosol | 2.7.1.33 | BDJGFDGB_01589 | -
Pyridoxine 5-phosphate phosphatase | water + pyridoxine 5'-phosphate(2-) -> hydrogenphosphate + pyridoxine | cytosol | 3.1.3.74 | BDJGFDGB_02950 | -
pyridoxine kinase | ATP(4-) + pyridoxine -> ADP(3-) + hydron + pyridoxine 5'-phosphate(2-) | cytosol | 2.7.1.35 | BDJGFDGB_04955 | -
pyridoxine 5'-phosphate oxidase | dioxygen + pyridoxine 5'-phosphate(2-) -> hydrogen peroxide + pyridoxal 5'-phosphate(2-) | cytosol | 1.4.3.5 | BDJGFDGB_03990 | -
nicotinamidase | water + nicotinamide -> nicotinate + ammonium | cytosol | 3.5.1.19 | BDJGFDGB_04140 | -
nicotinic acid mononucleotide pyrophosphorylase | ATP(4-) + water + nicotinate + 5-O-phosphonato-alpha-D-ribofuranosyl diphosphate(5-) -> ADP(3-) + nicotinate D-ribonucleotide(2-) + hydrogenphosphate + diphosphate(3-) | cytosol | 6.3.4.21 | BDJGFDGB_03135 | -
thiazole phosphate synthesis | ATP(4-) + L-cysteine zwitterion + 1-deoxy-D-xylulose 5-phosphate(2-) + L-tyrosine -> p-hydroxybenzyl alcohol + 4-methyl-5-(2-phosphonatooxyethyl)thiazole(2-) + L-alanine + adenosine 5'-monophosphate(2-) + carbon dioxide + water + hydron + diphosphate(3-) | cytosol | - | BDJGFDGB_00585 | -
triphosphoribosyl-dephospho-CoA synthase | ATP(4-) + 3'-dephospho-CoA(2-) -> 2'-(5-triphosphoribosyl)-3'-dephospho-CoA(6-) + adenine | cytosol | 2.4.2.52 | BDJGFDGB_02770 | -
thiamine-phosphate kinase | ATP(4-) + thiamine(1+) monophosphate(2-) -> ADP(3-) + thiamine(1+) diphosphate(3-) | cytosol | 2.7.4.16 | BDJGFDGB_02566 | -
thiamin pyrophosphatase | water + thiamine(1+) diphosphate(3-) -> hydron + hydrogenphosphate + thiamine(1+) monophosphate(2-) | cytosol | 3.6.1, 3.6.1.-, 3.6.1.15 | BDJGFDGB_03342 | -
riboflavin synthase | 2 6,7-dimethyl-8-(1-D-ribityl)lumazine -> 5-amino-6-(D-ribitylamino)uracil + riboflavin | cytosol | 2.5.1.9 | BDJGFDGB_04021 | -
hydroxymethylpyrimidine kinase (ATP) | 4-amino-5-hydroxymethyl-2-methylpyrimidine + ATP(4-) -> 4-amino-2-methyl-5-phosphonatooxymethylpyrimidine(2-) + ADP(3-) + hydron | cytosol | 2.7.1.49 | BDJGFDGB_04551 or BDJGFDGB_04955 | -
phosphomethylpyrimidine kinase | 4-amino-2-methyl-5-phosphonatooxymethylpyrimidine(2-) + ATP(4-) -> 4-amino-2-methyl-5-diphosphonatooxymethylpyrimidine(3-) + ADP(3-) | cytosol | 2.7.4.7 | BDJGFDGB_04551 | -
2-Methyl-4-amino-5-hydroxymethylpyrimidine diphosphatase | 4-amino-2-methyl-5-diphosphonatooxymethylpyrimidine(3-) + water -> 4-amino-2-methyl-5-phosphonatooxymethylpyrimidine(2-) + hydron + hydrogenphosphate | cytosol | - | BDJGFDGB_02598 or BDJGFDGB_03342 | -
isochorismate synthase | chorismate(2-) <-> isochorismate(2-) | cytosol | 5.4.4.2 | BDJGFDGB_04804 | -
isochorismatase | water + isochorismate(2-) -> 2,3-dihydroxy-2,3-dihydrobenzoate + pyruvate | cytosol | 3.3.2.1 | BDJGFDGB_02747 | -
glutamate-1-semialdehyde aminotransferase | (S)-4-amino-5-oxopentanoic acid <-> 5-aminolevulinic acid | cytosol | 5.4.3.8 | BDJGFDGB_02228 | -
porphobilinogen synthase | 2 5-aminolevulinic acid -> 2 water + hydron + porphobilinogen(1-) | cytosol | 4.2.1.24 | BDJGFDGB_02514 | -
hydroxymethylbilane synthase | water + 4 porphobilinogen(1-) -> preuroporphyrinogen(8-) + 4 ammonium | cytosol | 2.5.1.61, 4.3.1.8 | BDJGFDGB_01383 | -
uroporphyrinogen-III synthase | preuroporphyrinogen(8-) -> water + uroporphyrinogen III(8-) | cytosol | 4.2.1.75 | BDJGFDGB_01382 | -
uroporphyrinogen methyltransferase | 2 (S)-S-adenosyl-L-methionine + uroporphyrinogen III(8-) -> 2 S-adenosyl-L-homocysteine zwitterion + precorrin-2(7-) + hydron | cytosol | 2.1.1.107 | BDJGFDGB_00862 | -
4-amino-4-deoxychorismate synthase | chorismate(2-) + L-glutamine -> 4-amino-4-deoxychorismate(1-) + L-glutamate(1-) | cytosol | 2.6.1.85 | BDJGFDGB_04189 and BDJGFDGB_00853 | -
4-aminobenzoate synthase | 4-amino-4-deoxychorismate(1-) -> 4-aminobenzoate + hydron + pyruvate | cytosol | 4.1.3.38 | BDJGFDGB_03298 or BDJGFDGB_01664 | -
dihydropteroate synthase | 4-aminobenzoate + (2-amino-4-hydroxy-7,8-dihydropteridin-6-yl)methyl diphosphate(3-) -> 7,8-dihydropteroate + diphosphate(3-) | cytosol | 2.5.1.15 | BDJGFDGB_00674 | -
dihydrofolate synthase | ATP(4-) + 7,8-dihydropteroate + L-glutamate(1-) -> ADP(3-) + dihydrofolate(2-) + hydron + hydrogenphosphate | cytosol | 6.3.2.12, 6.3.2.17 | BDJGFDGB_04851 | -
p-aminobenzoyl-glutamate hydrolase | N-(4-aminobenzoyl)-L-glutamate + water <-> 4-aminobenzoate + L-glutamate(1-) | cytosol | - | BDJGFDGB_03532 and BDJGFDGB_03533 | -
gamma-glutamylcysteine synthetase | ATP(4-) + L-cysteine zwitterion + L-glutamate(1-) -> ADP(3-) + L-gamma-glutamyl-L-cysteinate(1-) + hydron + hydrogenphosphate | cytosol | 6.3.2.2 | BDJGFDGB_00076 | -
glutathione synthetase | ATP(4-) + L-gamma-glutamyl-L-cysteinate(1-) + glycine -> ADP(3-) + glutathionate(1-) + hydron + hydrogenphosphate | cytosol | 6.3.2.3 | BDJGFDGB_00396 | -
nicotinamide-nucleotide amidase | water + NMN(-) -> ammonium + nicotinate D-ribonucleotide(2-) | cytosol | 3.5.1.42 | BDJGFDGB_00090 | -
NAD synthase (nh3) | ATP(4-) + deamido-NAD(2-) + ammonium -> adenosine 5'-monophosphate(2-) + hydron + NAD(1-) + diphosphate(3-) | cytosol | 6.3.1.5, 6.3.5.1 | BDJGFDGB_04108 | -
1-Deoxy-D-xylulose kinase | ATP(4-) + 1-deoxy-D-xylulose -> ADP(3-) + 1-deoxy-D-xylulose 5-phosphate(2-) + hydron | cytosol | 2.7.1 | BDJGFDGB_01098 | -
3-methyl-2-oxobutanoate hydroxymethyltransferase | 3-methyl-2-oxobutanoate + water + (6R)-5,10-methylenetetrahydrofolate(2-) -> 2-dehydropantoate + (6S)-5,6,7,8-tetrahydrofolate(2-) | cytosol | 2.1.2.11 | BDJGFDGB_02202 | -
thiamine kinase | ATP(4-) + thiamine(1+) -> ADP(3-) + hydron + thiamine(1+) monophosphate(2-) | cytosol | 2.7.1.89 | BDJGFDGB_03308 | -
Chorismate pyruvate lyase | chorismate(2-) -> 4-hydroxybenzoate + pyruvate | cytosol | 4.1.3.40 | BDJGFDGB_01664 or BDJGFDGB_03298 | -
L-aspartate oxidase | L-aspartate(1-) + ubiquinone-8 -> hydron + iminoaspartate + ubiquinol-8 | cytosol | - | BDJGFDGB_05129 | -
quinolinate synthase | glycerone phosphate(2-) + iminoaspartate -> 2 water + hydrogenphosphate + quinolinate(2-) | cytosol | 2.5.1.72 | BDJGFDGB_02932 | -
L-aspartate oxidase | L-aspartate(1-) + fumarate(2-) -> hydron + iminoaspartate + succinate(2-) | cytosol | 1.5.99 | BDJGFDGB_05129 | -
L-aspartate oxidase | L-aspartate(1-) + menaquinone-8 -> hydron + iminoaspartate + menaquinol-8 | cytosol | - | BDJGFDGB_05129 | -
L-aspartate oxidase | L-aspartate(1-) + dioxygen -> hydrogen peroxide + hydron + iminoaspartate | cytosol | 1.4.3.16 | BDJGFDGB_05129 | -
2,3-dihydroxybenzoylserine hydrolase | N-(2,3-dihydroxybenzoyl)-L-serinate + water -> 2,3-dihydroxybenzoate + L-serine | cytosol | - | - | -
NMN nucleosidase | water + NMN(-) -> hydron + nicotinamide + D-ribofuranose 5-phosphate(2-) | cytosol | 3.2.2.14 | - | -
adenosylmethionine-8-amino-7-oxononanoate transaminase | (8S)-8-amino-7-oxononanoic acid zwitterion + (S)-S-adenosyl-L-methionine <-> S-adenosyl-4-methylthio-2-oxobutanoate + (7R,8S)-7,8-diammoniononanoate | cytosol | 2.6.1.62 | BDJGFDGB_02958 | -
dethiobiotin synthase | ATP(4-) + carbon dioxide + (7R,8S)-7,8-diammoniononanoate -> ADP(3-) + (4R,5S)-dethiobiotin(1-) + 3 hydron + hydrogenphosphate | cytosol | 6.3.3.3 | BDJGFDGB_02963 | -
glutathione hydralase (periplasmic) | glutathionate(1-) + water -> L-cysteinylglycine zwitterion + L-glutamate(1-) | periplasm | 3.4.19, 3.4.19.13 | BDJGFDGB_00953 | -
Malonyl-CoA methyltransferase | (S)-S-adenosyl-L-methionine + malonyl-CoA(5-) -> S-adenosyl-L-homocysteine zwitterion + malonyl-CoA methyl ester(4-) | cytosol | - | BDJGFDGB_02962 | -
tyrosine lyase | (S)-S-adenosyl-L-methionine + NADPH(4-) + L-tyrosine -> p-cresol + 5'-deoxyadenosine + dehydroglycinate + hydron + L-methionine + NADP(3-) | cytosol | 4.1.99.19 | BDJGFDGB_01606 | -
carboxy-S-adenosyl-L-methionine synthase | (S)-S-adenosyl-L-methionine + prephenate(2-) -> S-adenosyl-S-carboxymethyl-L-homocysteine dizwitterion + water + keto-phenylpyruvate | cytosol | - | BDJGFDGB_04252 | -
4-Hydroxy-L-threonine kinase | 4-hydroxy-L-threonine + ATP(4-) -> ADP(3-) + hydron + 4-(phosphonatooxy)-L-threonine(2-) | cytosol | 2.7.1 | BDJGFDGB_02066 | -
GTP cyclohydrolase II (25drapp) | GTP(4-) + 3 water -> 2,5-diamino-6-(1-D-ribosylamino)pyrimidin-4(3H)-one 5'-phosphate(2-) + formate + 2 hydron + diphosphate(3-) | cytosol | 3.5.4.25 | BDJGFDGB_03475 | -
GTP diphosphokinase | ATP(4-) + GTP(4-) -> adenosine 5'-monophosphate(2-) + guanosine 3'-diphosphate 5'-triphosphate(7-) + hydron | cytosol | 2.7.6.5 | BDJGFDGB_00197 | -
guanosine 3'-diphosphate 5'-triphosphate 3'-diphosphatase | guanosine 3'-diphosphate 5'-triphosphate(7-) + water -> GTP(4-) + diphosphate(3-) | cytosol | 3.1.7.2 | BDJGFDGB_01205 | -
GTP cyclohydrolase I | GTP(4-) + water -> 7,8-dihydroneopterin 3'-triphosphate(4-) + formate + hydron | cytosol | 3.5.4.16 | BDJGFDGB_04615 | -
Dihydroneopterin triphosphate pyrophosphatase | 7,8-dihydroneopterin 3'-triphosphate(4-) + water -> 7,8-dihydroneopterin 3'-phosphate(2-) + hydron + diphosphate(3-) | cytosol | 3.6.1.67 | BDJGFDGB_04247 or BDJGFDGB_02168 | -
dihydroneopterin triphosphate 2'-epimerase | 7,8-dihydroneopterin 3'-triphosphate(4-) <-> 7,8-dihydromonapterin 3-triphosphate(4-) | cytosol | 5.1.99. | BDJGFDGB_04840 | -
6-carboxy-5,6,7,8-tetrahydropterin synthase | 7,8-dihydroneopterin 3'-triphosphate(4-) + water -> acetaldehyde + 5,6,7,8-tetrahydropterin-6-carboxylate + hydron + triphosphate(4-) | cytosol | 4.1.2.50 | BDJGFDGB_00177 | -
guanosine-3',5'-bis(diphosphate) 3'-diphosphatase | water + guanosine 3',5'-bis(diphosphate)(6-) -> GDP(3-) + diphosphate(3-) | cytosol | 3.1.7.2 | BDJGFDGB_01205 | -
GDP diphosphokinase | ATP(4-) + GDP(3-) -> adenosine 5'-monophosphate(2-) + hydron + guanosine 3',5'-bis(diphosphate)(6-) | cytosol | 2.7.6.5 | BDJGFDGB_00197 or BDJGFDGB_01205 | -

Genes: BDJGFDGB_03070, BDJGFDGB_05102, BDJGFDGB_02563, BDJGFDGB_00509, BDJGFDGB_04021, BDJGFDGB_03041, BDJGFDGB_01399, BDJGFDGB_04977, BDJGFDGB_01010, BDJGFDGB_02570, BDJGFDGB_01382, BDJGFDGB_01614, BDJGFDGB_02251, BDJGFDGB_01610, BDJGFDGB_01194, BDJGFDGB_04955, BDJGFDGB_03990, BDJGFDGB_03108, BDJGFDGB_02050, BDJGFDGB_02796, BDJGFDGB_04551, BDJGFDGB_00026, BDJGFDGB_04804, BDJGFDGB_04799, BDJGFDGB_02748, BDJGFDGB_02747, BDJGFDGB_02598, BDJGFDGB_01413, BDJGFDGB_02950, BDJGFDGB_02832, BDJGFDGB_02228, BDJGFDGB_02569, BDJGFDGB_03397, BDJGFDGB_00153, BDJGFDGB_02176, BDJGFDGB_04765, BDJGFDGB_01189, BDJGFDGB_02250, BDJGFDGB_03475, BDJGFDGB_00145, BDJGFDGB_04848, BDJGFDGB_04189, BDJGFDGB_00853, BDJGFDGB_03298, BDJGFDGB_01664, BDJGFDGB_02795, BDJGFDGB_00197, BDJGFDGB_02631, BDJGFDGB_04970, BDJGFDGB_03213, BDJGFDGB_01665, BDJGFDGB_01589, BDJGFDGB_00684, BDJGFDGB_02171, BDJGFDGB_02093, BDJGFDGB_00090, BDJGFDGB_04140, BDJGFDGB_02199, BDJGFDGB_02963, BDJGFDGB_00076, BDJGFDGB_04108, BDJGFDGB_04392, BDJGFDGB_04390, BDJGFDGB_02566, BDJGFDGB_01098, BDJGFDGB_05115, BDJGFDGB_02119, BDJGFDGB_02514, BDJGFDGB_02732, BDJGFDGB_02202, BDJGFDGB_03308, BDJGFDGB_02737, BDJGFDGB_01085, BDJGFDGB_04615, BDJGFDGB_04851, BDJGFDGB_05129, BDJGFDGB_00674, BDJGFDGB_02932, BDJGFDGB_03464, BDJGFDGB_03342, BDJGFDGB_01433, BDJGFDGB_00176, BDJGFDGB_00175, BDJGFDGB_01205, BDJGFDGB_04247, BDJGFDGB_02168, BDJGFDGB_02503, BDJGFDGB_04840, BDJGFDGB_01383, BDJGFDGB_00155, BDJGFDGB_03135, BDJGFDGB_03954, BDJGFDGB_02115, BDJGFDGB_04389, BDJGFDGB_00370, BDJGFDGB_04153, BDJGFDGB_03683, BDJGFDGB_02574, BDJGFDGB_01349, BDJGFDGB_02958, BDJGFDGB_00396, BDJGFDGB_01456, BDJGFDGB_01439, BDJGFDGB_04798, BDJGFDGB_02201, BDJGFDGB_00331, BDJGFDGB_00862, BDJGFDGB_02770, BDJGFDGB_02746, BDJGFDGB_01422, BDJGFDGB_04857, BDJGFDGB_02235, BDJGFDGB_04616, BDJGFDGB_02502, BDJGFDGB_01534, BDJGFDGB_00953, BDJGFDGB_02962, BDJGFDGB_02596, BDJGFDGB_01805, BDJGFDGB_01806, BDJGFDGB_00177, BDJGFDGB_04801, BDJGFDGB_00349, BDJGFDGB_03532, BDJGFDGB_03533, BDJGFDGB_04802, BDJGFDGB_04800, BDJGFDGB_04047, BDJGFDGB_01606, BDJGFDGB_04252, BDJGFDGB_02066, BDJGFDGB_02823, BDJGFDGB_00348, BDJGFDGB_00585